Cardiolipin Biosynthesis CL(10:0/18:2(9Z,11Z)/i-24:0/i-24:0) (PW180555)

Organism: Homo sapiens
Category: Metabolic

Reactions among these elements:
1. Dihydroxyacetone phosphate + NADH => Glycerol 3-phosphate + NAD; catalyst: Glycerol-3-phosphate dehydrogenase [NAD(+)], cytoplasmic (GPD1)
2. Decanoyl-CoA + Glycerol 3-phosphate => Coenzyme A + LysoPA(10:0/0:0); catalyst: Glycerol-3-phosphate acyltransferase (GPAM), glycerol-3-phosphate acyltransferase

Proteins:
Glycerol-3-phosphate dehydrogenase [NAD(+)], cytoplasmic (GPD1, P21695); 1-Acyl-sn-glycerol-3-phosphate acyltransferase epsilon (AGPAT5, Q9NUQ2); Phosphatidate cytidylyltransferase 2 (CDS2, O95674); CDP-diacylglycerol--glycerol-3-phosphate 3-phosphatidyltransferase, mitochondrial (PGS1, Q32NB8); Phosphatidylglycerophosphatase and protein-tyrosine phosphatase 1 (PTPMT1, Q8WUK0); Cardiolipin synthase (CRLS1, Q9UJA2); Glycerol-3-phosphate acyltransferase

Genes in the diagram:
GPAM

Metabolites:
(9Z,11Z)-Octadecadienoyl-CoA; CDP-DG(i-24:0/i-24:0); Coenzyme A; Cytidine monophosphate; Cytidine triphosphate; Decanoyl-CoA; Dihydroxyacetone phosphate; Glycerol 3-phosphate; Hydrogen Ion; LysoPA(10:0/0:0); NAD; NADH; PG(16:0/16:0); Phosphate; Pyrophosphate; Water

Description:
Cardiolipin (CL) is an important component of the inner mitochondrial membrane where it constitutes about 20% of the total lipid composition. It is essential for the optimal function of numerous enzymes that are involved in mitochondrial energy metabolism (Wikipedia). Cardiolipin biosynthesis occurs mainly in the mitochondria, but there also exists an alternative synthesis route for CDP-diacylglycerol that takes place in the endoplasmic reticulum. This second route may supplement this pathway. All membrane-localized enzymes are coloured dark green in the image. First, dihydroxyacetone phosphate (or glycerone phosphate) from glycolysis is used by the cytosolic enzyme glycerol-3-phosphate dehydrogenase [NAD(+)] to synthesize sn-glycerol 3-phosphate. Second, the mitochondrial outer membrane enzyme glycerol-3-phosphate acyltransferase esterifies an acyl-group to the sn-1 position of sn-glycerol 3-phosphate to form 1-acyl-sn-glycerol 3-phosphate (lysophosphatidic acid or LPA). Third, the enzyme 1-acyl-sn-glycerol-3-phosphate acyltransferase converts LPA into phosphatidic acid (PA or 1,2-diacyl-sn-glycerol 3-phosphate) by esterifying an acyl-group to the sn-2 position of the glycerol backbone. PA is then transferred to the inner mitochondrial membrane to continue cardiolipin synthesis. Fourth, magnesium-dependent phosphatidate cytidylyltransferase catalyzes the conversion of PA into CDP-diacylglycerol. Fifth, CDP-diacylglycerol--glycerol-3-phosphate 3-phosphatidyltransferase synthesizes phosphatidylglycerophosphate (PGP). Sixth, phosphatidylglycerophosphatase and protein-tyrosine phosphatase dephosphorylates PGP to form phosphatidylglycerol (PG). Last, cardiolipin synthase catalyzes the synthesis of cardiolipin by transferring a phosphatidyl group from a second CDP-diacylglycerol to PG. It requires a divalent metal cation cofactor.

References:
PMID 16678169, PMID 21173190, PMID 22409430, PMID 16460752